1177117.3 (emmamglass/ProbioticsAndWomensHealth): Propanoate metabolism
Organism: Vreelandella stevensii S18214
10 reactions and 12 genes.
The model file names no subsystems; reactions are grouped by the subsystem or pathway that their identifiers have in BiGG, VMH, KEGG or MetaCyc, so a group may be only a fragment of its pathway.
Identifiers like tnu:BD01_0860 are KEGG genes, often of other species, which seem to stand in for this genome's matching genes.

1. Propanoate:CoA ligase (ADP-forming) (rxn00669_c), EC 6.2.1.13
   Propionate + ATP + CoA <-> ADP + Phosphate + Propionyl-CoA  (cytosol)
   Genes: tnu:BD01_0860 or tpie:A7C91_02185

2. Propionyladenylate:Coa Propionyltransferase (rxn35424_c), EC 6.2.1.1, 6.2.1.17
   CoA + Propionyladenylate <-> AMP + H+ + Propionyl-CoA  (cytosol)
   Genes: hhh:CLM76_15055 or hhh:CLM76_12985 or hhh:CLM76_02340

3. PTAALT-RXN (rxn28107_c), EC 2.3.1.-, 2.3.1.222, 2.3.1.8
   Phosphate + Propionyl-CoA <-> Propionyl phosphate + CoA  (cytosol)
   Genes: hhh:CLM76_10800

4. ATP:propanoate phosphotransferase (rxn28091_c), EC 2.7.2.1, 2.7.2.15
   ATP + Propionate <-> ADP + Propionyl phosphate  (cytosol)
   Genes: hhh:CLM76_10805

5. Propanoyl-Coa:Oxaloacetate C-Propanoyltransferase (rxn32739_c), EC 2.3.3.5, 4.1.3.31
   H2O + Oxaloacetate + Propionyl-CoA -> 2-Methylcitrate + CoA + H+  (cytosol)
   Genes: hhh:CLM76_12690

6. ATP:propanoate adenyltransferase (rxn35418_c), EC 6.2.1.1, 6.2.1.17
   ATP + Propionate -> Propionyladenylate + PPi  (cytosol)
   Genes: hhh:CLM76_15055 or hhh:CLM76_12985 or hhh:CLM76_02340

7. 2-Methylisocitrate Dehydratase (rxn33789_c), EC 4.2.1.99
   cis-2-Methylaconitate + H2O <-> Methylisocitrate  (cytosol)
   Genes: hhh:CLM76_14480

8. (2S,3R)-3-Hydroxybutane-1,2,3-tricarboxylate pyruvate-lyase (rxn31866_c), EC 4.1.3.30
   Methylisocitrate <-> Pyruvate + Succinate  (cytosol)
   Genes: hhh:CLM76_12685

9. 1-Aminocyclopropane-1-Carboxylate Deaminase (rxn33042_c), EC 3.5.99.7, 4.1.99.4-
   1-Aminocyclopropane-1-carboxylate + H2O <-> NH3 + 2-Oxobutyrate  (cytosol)
   Genes: hhh:CLM76_07410

10. Glycerone-Phosphate Phosphate-Lyase (Methylglyoxal-Forming) (rxn00748_c), EC 4.2.3.3
   Glycerone-phosphate -> Phosphate + 2-Oxopropanal  (cytosol)
   Genes: hhh:CLM76_13355

Genes: tnu:BD01_0860, tpie:A7C91_02185, hhh:CLM76_12685, hhh:CLM76_15055, hhh:CLM76_12985, hhh:CLM76_02340, hhh:CLM76_10800, hhh:CLM76_14480, hhh:CLM76_12690, hhh:CLM76_07410, hhh:CLM76_10805, hhh:CLM76_13355